Fructose and mannose metabolism in Blautia luti
Subsystem of 89014.75 (emmamglass/ProbioticsAndWomensHealth), a genome-scale metabolic model of Blautia luti. It holds 18 reactions and 29 genes.
The model file names no subsystems; reactions are grouped by the subsystem or pathway that their identifiers have in BiGG, VMH, KEGG or MetaCyc, so a group may be only a fragment of its pathway.
Identifiers like rim:ROI_38250 are KEGG genes, often of other species, which seem to stand in for this genome's matching genes.

reaction | equation | compartment | EC | gene rule | PMID
D-Glucitol:NAD+ 2-oxidoreductase | Sorbitol + NAD ⇌ NADH + H+ + D-Fructose | cytosol | 1.1.1.124, 1.1.1.138, 1.1.1.14 | rim:ROI_38250 or rob:CK5_18610 or rob:CK5_18250 | -
Protein-N(pai)-phosphohistidine:sugar N(pai)-phosphotransferase | Protein N-pros-phosphohistidine + D-Fructose ⇌ Protein histidine + D-fructose-1-phosphate | cytosol | 2.7.1.69 | rum:CK1_19170 | -
D-Fructose 1-phosphate D-glyceraldehyde-3-phosphate-lyase | D-fructose-1-phosphate ⇌ D-Glyceraldehyde + Glycerone-phosphate | cytosol | 4.1.2.13 | rob:CK5_21960 | -
L-Fuculose-1-Phosphate Lactaldehyde-Lyase | L-Fuculose1-phosphate ⇌ L-Lactaldehyde + Glycerone-phosphate | cytosol | 4.1.2.17 | rpne:NCTC8284_00979 or rob:CK5_18230 | -
L-Rhamnulose-1-phosphate lactaldehyde-lyase | L-Rhamnulose 1-phosphate ⇌ Glycerone-phosphate + L-Lactaldehyde | cytosol | 4.1.2.19 | blab:EYS05_16070 | -
Fructose-1-Phosphate Kinase | ATP + D-fructose-1-phosphate ⇌ ADP + H+ + D-fructose-1,6-bisphosphate | cytosol | 2.7.1.56 | blab:EYS05_00255 | -
Protein-N(pai)-phosphohistidine:sugar N(pai)-phosphotransferase | D-Mannitol + Protein N-pros-phosphohistidine ⇌ 1-O-phosphonato-D-mannitol + Protein histidine | cytosol | 2.7.1.69 | dat:HRM2_08670 | -
Protein-N(pai)-phosphohistidine:sugar N(pai)-phosphotransferase | beta-D-Mannose + Protein N-pros-phosphohistidine ⇌ D-mannose-6-phosphate + Protein histidine | cytosol | 2.7.1.69 | lzh:D1B17_12095 | -
D-mannose-6-phosphate aldose-ketose-isomerase | D-mannose-6-phosphate ⇌ 6-O-phosphonato-beta-D-fructofuranose | cytosol | 5.3.1.8 | bhan:CGC63_14985 or abam:B1s21122_02915 | -
Diphosphate:Beta-D-Fructose-6-Phosphate 1-Phosphotransferase | PPi + 6-O-phosphonato-beta-D-fructofuranose ⇌ Phosphate + H+ + 1,6-di-O-phosphonato-beta-D-fructofuranose | cytosol | 2.7.1.90 | rob:CK5_02560 or rob:CK5_22030 or bpro:PMF13cell1_04818 | -
ATP:D-fructose 6-phosphotransferase | ATP + D-Fructose ⇌ ADP + H+ + 6-O-phosphonato-beta-D-fructofuranose | cytosol | 2.7.1.1, 2.7.1.4 | blab:EYS05_01115 or rum:CK1_23460 | -
L-Fucose Aldose-Ketose-Isomerase | L-Fucose ⇌ L-Fuculose | cytosol | 5.3.1.25, 5.3.1.3 | rto:RTO_10570 | -
ATP:L-rhamnulose 1-phosphotransferase | L-Rhamnulose + ATP ⇌ L-Rhamnulose 1-phosphate + ADP + H+ | cytosol | 2.7.1.5 | tfa:BW733_11770 or blab:EYS05_02230 | -
Mannose-1-Phosphate Guanylyltransferase | GTP + D-Mannose1-phosphate → PPi + GDP-mannose | cytosol | 2.7.7.13 | ful:C4N20_04100 or pfac:PFJ30894_01730 or rum:CK1_06230 | -
GDP-D-mannose 4,6-dehydratase | GDP-mannose → GDP-4-dehydro-D-rhamnose + H2O | cytosol | 4.2.1.47 | efu:HMPREF0351_11945 | -
GDP-L-fucose synthase | NADPH + H+ + GDP-4-dehydro-D-rhamnose ⇌ GDP-L-fucose + NADP | cytosol | 1.1.1.271 | efu:HMPREF0351_11944 | -
D-Allose-6-Phosphate Aldose-Ketose-Isomerase | D-Allose 6-phosphate ⇌ Allulose 6-phosphate | cytosol | 5.3.1.- | rum:CK1_36120 or pcay:FRD00_24375 | -
ATP:6-deoxy-L-galactose 1-phosphotransferase | L-Fucose + ATP ⇌ L-Fucose 1-phosphate + ADP + H+ | cytosol | 2.7.1.52 | rob:CK5_28240 | -

Genes: rob:CK5_21960, rum:CK1_19170, bhan:CGC63_14985, abam:B1s21122_02915, rim:ROI_38250, rob:CK5_18610, rob:CK5_18250, dat:HRM2_08670, rto:RTO_10570, rob:CK5_02560, rob:CK5_22030, bpro:PMF13cell1_04818, blab:EYS05_01115, rum:CK1_23460, rpne:NCTC8284_00979, rob:CK5_18230, tfa:BW733_11770, blab:EYS05_02230, blab:EYS05_16070, ful:C4N20_04100, pfac:PFJ30894_01730, rum:CK1_06230, lzh:D1B17_12095, rum:CK1_36120, pcay:FRD00_24375, rob:CK5_28240, efu:HMPREF0351_11945, efu:HMPREF0351_11944, blab:EYS05_00255